Thiamine metabolism - Moraxella sp. K02
KEGG pathway mork00730
Organism: Moraxella sp. K02 (Prokaryotes > Bacteria > other Gammaproteobacteria > Moraxella)
The steps and any description are KEGG's general ones. This genome's genes are matched to them by orthology.
Only part of this genome's gene assignments is listed here.
Class: Metabolism > Metabolism of cofactors and vitamins

## Thiamine biosynthesis, archaea, AIR (+ NAD+) => TMP/TPP (module M00896, partly present)
(1) Glycine + NAD+ => ADP-5-ethyl-4-methylthiazole-2-carboxylate. Reaction R12026.
(2) ADP-5-ethyl-4-methylthiazole-2-carboxylate => 2-(2-Carboxy-4-methylthiazol-5-yl)ethyl phosphate. Reaction R10711.
(3) New starting compound: Aminoimidazole ribotide => 4-Amino-2-methyl-5-(phosphooxymethyl)pyrimidine. Aminoimidazole ribotide + S-Adenosyl-L-methionine <=> 4-Amino-2-methyl-5-(phosphooxymethyl)pyrimidine + 5'-Deoxyadenosine + L-Methionine + Formate + CO (R03472, EC 4.1.99.17). Catalysed by phosphomethylpyrimidine synthase: thiC (MOXK02_22040).
(4) 4-Amino-2-methyl-5-(phosphooxymethyl)pyrimidine => 4-Amino-5-hydroxymethyl-2-methylpyrimidine diphosphate. Reaction R04509.
(5) 4-Amino-5-hydroxymethyl-2-methylpyrimidine diphosphate + 2-(2-Carboxy-4-methylthiazol-5-yl)ethyl phosphate => Thiamin monophosphate. 4-Amino-5-hydroxymethyl-2-methylpyrimidine diphosphate + 2-(2-Carboxy-4-methylthiazol-5-yl)ethyl phosphate <=> Thiamin monophosphate + Diphosphate + CO2 (R10712, EC 2.5.1.3). Catalysed by thiamine-phosphate pyrophosphorylase: thiE (MOXK02_11010).
(6) Thiamin monophosphate => Thiamin diphosphate. ATP + Thiamin monophosphate <=> ADP + Thiamin diphosphate (R00617, EC 2.7.4.16). Catalysed by thiamine-monophosphate kinase: thiL (MOXK02_20510).

## Further reactions
  1-Deoxy-D-xylulose 5-phosphate + Iminoglycine + Thiocarboxy-[sulfur-carrier protein] => 2-[(2R,5Z)-2-Carboxy-4-methylthiazol-5(2H)-ylidene]ethyl phosphate. 1-Deoxy-D-xylulose 5-phosphate + Iminoglycine + Thiocarboxy-[sulfur-carrier protein] <=> 2-[(2R,5Z)-2-Carboxy-4-methylthiazol-5(2H)-ylidene]ethyl phosphate + Sulfur-carrier protein + 2 H2O (R10247, EC 2.8.1.10). Catalysed by thiazole synthase: MOXK02_15910.
  Thiamin monophosphate => Thiamine. Thiamin monophosphate + H2O <=> Thiamine + Orthophosphate (R02135, EC 3.1.3.100). Catalysed by ribosome biogenesis GTPase / thiamine phosphate phosphatase: rsgA (MOXK02_13420).
  4-Amino-5-hydroxymethyl-2-methylpyrimidine diphosphate + 4-Methyl-5-(2-phosphooxyethyl)thiazole => Thiamin monophosphate. 4-Amino-5-hydroxymethyl-2-methylpyrimidine diphosphate + 4-Methyl-5-(2-phosphooxyethyl)thiazole <=> Diphosphate + Thiamin monophosphate (R03223, EC 2.5.1.3). Catalysed by thiamine-phosphate pyrophosphorylase: thiE.
  Thiamin diphosphate => Thiamin monophosphate. Thiamin diphosphate + H2O <=> Thiamin monophosphate + Orthophosphate (R00615, EC 3.6.1.-). Catalysed by ribosome biogenesis GTPase / thiamine phosphate phosphatase: rsgA.
  Thiamin diphosphate => Thiamin triphosphate. Thiamin diphosphate + ADP <=> Thiamin triphosphate + AMP (R11319, EC 2.7.4.3). Catalysed by adenylate kinase: adk (MOXK02_12240).
  D-Glyceraldehyde 3-phosphate + Pyruvate => 1-Deoxy-D-xylulose 5-phosphate. Pyruvate + D-Glyceraldehyde 3-phosphate <=> 1-Deoxy-D-xylulose 5-phosphate + CO2 (R05636, EC 2.2.1.7). Catalysed by 1-deoxy-D-xylulose-5-phosphate synthase: dxs (MOXK02_16190).
